Biosynthesis of ansamycins in Mycobacterium leprae (strain Br4923)
Subsystem of Path2Models BMID000000141453, a genome-scale metabolic model of Mycobacterium leprae (strain Br4923). It holds 1 reaction and 1 gene.
The model assigns no subsystems; reactions are grouped by the KEGG pathway of their KEGG reaction, so a group may be only a fragment of its pathway. Arrows are two-way because the pipeline did not curate directions.

- sedoheptulose 7-phosphate(2-) + 1-deoxy-1-imino-D-erythrose 4-phosphate ⇌ 3-amino-3-deoxy-D-fructose 6-phosphate + D-ribose 5-phosphate in the intracellular. sedoheptulose-7-phosphate:D-glyceraldehyde-3-phosphate glycolaldehydetransferase (EC 2.2.1.-, 2.2.1.1), encoded by MLBr_00583.